One subsystem of Saccharomyces cerevisiae S288C_GCF_000146045.2.faa (wupeng1998/PEAR), a genome-scale metabolic model of Saccharomyces cerevisiae S288C: 22 reactions and 30 genes.
The model file names no subsystems; reactions are grouped by the subsystem or pathway that their identifiers have in BiGG, VMH, KEGG or MetaCyc, so a group may be only a fragment of its pathway.

reaction | equation | compartment | EC | gene rule | PMID
Adenylosuccinate synthase | L-Aspartate + GTP + IMP → N6-(1,2-Dicarboxyethyl)-AMP + GDP + 2 H+ + Phosphate | cytosol | 6.3.4.4 | NP_014179.1 | -
Adenylsuccinate lyase | N6-(1,2-Dicarboxyethyl)-AMP ⇌ AMP + Fumarate | cytosol | 4.3.2.2 | NP_013463.1 | -
Adenylosuccinate lyase | (S)-2-[5-Amino-1-(5-phospho-D-ribosyl)imidazole-4-carboxamido]succinate ⇌ 5-Amino-1-(5-Phospho-D-ribosyl)imidazole-4-carboxamide + Fumarate | cytosol | 4.3.2.2 | NP_013463.1 | -
Phosphoribosylaminoimidazolecarboxamide formyltransferase | 10-Formyltetrahydrofolate + 5-Amino-1-(5-Phospho-D-ribosyl)imidazole-4-carboxamide ⇌ 5-Formamido-1-(5-phospho-D-ribosyl)imidazole-4-carboxamide + 5,6,7,8-Tetrahydrofolate | cytosol | 2.1.2.3 | NP_013128.1 or NP_013839.1 | -
IMP cyclohydrolase | H2O + IMP ⇌ 5-Formamido-1-(5-phospho-D-ribosyl)imidazole-4-carboxamide | cytosol | 2.1.2.3, 3.5.4.10 | NP_013128.1 or NP_013839.1 | -
Phosphoribosylglycinamide formyltransferase | 10-Formyltetrahydrofolate + N1-(5-Phospho-D-ribosyl)glycinamide ⇌ N2-Formyl-N1-(5-phospho-D-ribosyl)glycinamide + H+ + 5,6,7,8-Tetrahydrofolate | cytosol | 2.1.2.2 | NP_010696.3 | -
Phosphoribosylformylglycinamidine synthase | ATP + N2-Formyl-N1-(5-phospho-D-ribosyl)glycinamide + L-Glutamine + H2O → ADP + 2-(Formamido)-N1-(5-phospho-D-ribosyl)acetamidine + L-Glutamate + 2 H+ + Phosphate | cytosol | 6.3.5.3 | NP_011575.1 | -
Phosphoribosylaminoimidazole synthase | ATP + 2-(Formamido)-N1-(5-phospho-D-ribosyl)acetamidine → ADP + 5-amino-1-(5-phospho-D-ribosyl)imidazole + H+ + Phosphate | cytosol | 6.3.3.1 | NP_011280.1 | -
Fumarate dependent DHORD | (S)-Dihydroorotate + Fumarate → Orotate + Succinate | cytosol | 1.3.98.1 | NP_012706.1 | -
Orotate phosphoribosyltransferase | Orotidine 5'-phosphate + Diphosphate ⇌ Orotate + 5-Phospho-alpha-D-ribose 1-diphosphate | cytosol | 2.4.2.10 | NP_013601.1 or NP_013998.1 | -
Glutamine phosphoribosyldiphosphate amidotransferase | L-Glutamine + H2O + 5-Phospho-alpha-D-ribose 1-diphosphate → L-Glutamate + Diphosphate + 5-Phospho-beta-D-ribosylamine | cytosol | 2.4.2.14 | NP_014029.1 or NP_014208.1 | -
Phosphoribosylglycinamide synthase | ATP + Glycine + 5-Phospho-beta-D-ribosylamine ⇌ ADP + N1-(5-Phospho-D-ribosyl)glycinamide + H+ + Phosphate | cytosol | 6.3.4.13 | NP_011280.1 | -
Aspartate carbamoyltransferase | L-Aspartate + Carbamoyl phosphate → N-Carbamoyl-L-aspartate + H+ + Phosphate | cytosol | 2.1.3.2 | NP_012405.2 | -
Dihydroorotase | (S)-Dihydroorotate + H2O ⇌ N-Carbamoyl-L-aspartate + H+ | cytosol | 3.5.2.3 | NP_012405.2 or NP_013524.1 | -
CTP synthase (glutamine) | ATP + L-Glutamine + H2O + UTP → ADP + CTP + L-Glutamate + 2 H+ + Phosphate | cytosol | 6.3.4.2 | NP_009514.1 or NP_012637.4 | -
Dihydoorotic acid dehydrogenase  irreversible | (S)-Dihydroorotate + O2 → Hydrogen peroxide + Orotate | cytosol | 1.3.99.11 | NP_012706.1 | -
IMP dehydrogenase | H2O + IMP + NAD+ → H+ + NADH + Xanthosine 5'-phosphate | cytosol | 1.1.1.205 | NP_011400.1 or NP_012088.3 or NP_013536.3 or NP_013656.1 | -
GMP synthase | ATP + L-Glutamine + H2O + Xanthosine 5'-phosphate → AMP + L-Glutamate + GMP + 2 H+ + Diphosphate | cytosol | 6.3.5.2 | NP_013944.1 | -
Guanylate kinase  GMPdATP | DATP + GMP ⇌ DADP + GDP | cytosol | 2.7.4.8 | NP_010742.1 | -
Orotidine-5'-phosphate decarboxylase | H+ + Orotidine 5'-phosphate → CO2 + UMP | cytosol | 4.1.1.23 | NP_010893.3 | -
Phosphoribosylaminoimidazolesuccinocarboxamide synthase | 5-amino-1-(5-phospho-D-ribosyl)imidazole-4-carboxylate + L-Aspartate + ATP → (S)-2-[5-Amino-1-(5-phospho-D-ribosyl)imidazole-4-carboxamido]succinate + ADP + H+ + Phosphate | cytosol | 6.3.2.6 | NP_009409.1 | -
YUMP synthetase | Alpha-D-Ribose 5-phosphate + Uracil ⇌ H2O + Pseudouridine 5 phosphate | cytosol | - | NP_011452.4 or NP_013276.1 or NP_014107.1 or NP_014886.1 or NP_015112.1 or NP_116655.1 | -

Genes: NP_013463.1, NP_014179.1, NP_013128.1, NP_013839.1, NP_012405.2, NP_009514.1, NP_012637.4, NP_012706.1, NP_013524.1, NP_010696.3, NP_010742.1, NP_014029.1, NP_014208.1, NP_013944.1, NP_011400.1, NP_012088.3, NP_013536.3, NP_013656.1, NP_010893.3, NP_013601.1, NP_013998.1, NP_011280.1, NP_009409.1, NP_011575.1, NP_011452.4, NP_013276.1, NP_014107.1, NP_014886.1, NP_015112.1, NP_116655.1

Subsystem: Purine and Pyrimidine Biosynthesis